One subsystem of lane122s000606_bin.1.o (franciscozorrilla/soil_auxo), a genome-scale metabolic model of an organism or community that the file does not name: 3 reactions and 4 genes.
The model file names no subsystems; reactions are grouped by the subsystem or pathway that their identifiers have in BiGG, VMH, KEGG or MetaCyc, so a group may be only a fragment of its pathway.

1. Glutamine synthetase, EC 6.3.1.2
   ATP + L-Glutamate + Ammonium -> ADP + L-Glutamine + H+ + Phosphate  (cytosol)
   Genes: k141_189359_flag_1_multi_3_0000_len_1972_3 or k141_440739_flag_1_multi_2_0000_len_1777_2
   Rhea 16169, 16170; KEGG R00253; MetaNetX MNXR100024

2. Glutamate synthase (NADPH), EC 1.4.1.13
   2-Oxoglutarate + L-Glutamine + H+ + NADPH -> 2 L-Glutamate + NADP+  (cytosol)
   Genes: k141_521324_flag_1_multi_4_0000_len_1916_1
   Rhea 15501, 15502; KEGG R00114; MetaNetX MNXR100291

3. Glutamate Decarboxylase, EC 4.1.1.15
   L-Glutamate + H+ -> 4-Aminobutanoate + CO2  (cytosol)
   Genes: k141_229288_flag_1_multi_2_0000_len_2031_2
   Rhea 17785, 17786; KEGG R00261; MetaNetX MNXR95942

Genes: k141_189359_flag_1_multi_3_0000_len_1972_3, k141_440739_flag_1_multi_2_0000_len_1777_2, k141_229288_flag_1_multi_2_0000_len_2031_2, k141_521324_flag_1_multi_4_0000_len_1916_1

Subsystem: Glutamate metabolism